One subsystem of SRR9275410.asm1 (Gibbons-Lab/2021_microbiome_course_data), a genome-scale metabolic model of an organism or community that the file does not name: 37 reactions and 36 genes.
The model file names no subsystems; reactions are grouped by the subsystem or pathway that their identifiers have in BiGG, VMH, KEGG or MetaCyc, so a group may be only a fragment of its pathway.

1. Calcium / sodium antiporter (1:1)
   Calcium [cytosol] + Sodium [periplasm] <=> Calcium [periplasm] + Sodium [cytosol]
   Rhea 29255, 29256; MetaNetX MNXR96460

2. Copper (Cu+2) ABC transporter (periplasm), EC 3.6.3.4
   ATP [cytosol] + Copper [cytosol] + H2O [cytosol] => ADP [cytosol] + Copper [periplasm] + H+ [cytosol] + Phosphate [cytosol]
   Genes: k141_70_51 or k141_89_77
   Rhea 10376, 10377; MetaNetX MNXR96950

3. Iron (II) transport via ABC system (periplasm)
   ATP [cytosol] + Fe2+ [periplasm] + H2O [cytosol] => ADP [cytosol] + Fe2+ [cytosol] + H+ [cytosol] + Phosphate [cytosol]
   Genes: k141_51_39 or k141_62_178
   MetaNetX MNXR99504

4. Iron (II) transport in via proton symport (periplasm)
   Fe2+ [periplasm] + H+ [periplasm] => Fe2+ [cytosol] + H+ [cytosol]
   Genes: k141_7_5
   Rhea 29579, 29580; MetaNetX MNXR99501

5. Iron (III) transport via ABC system (periplasm to cytoplasm), EC 3.6.3.30
   ATP [cytosol] + Iron (Fe3+) [periplasm] + H2O [cytosol] => ADP [cytosol] + Iron (Fe3+) [cytosol] + H+ [cytosol] + Phosphate [cytosol]
   Genes: k141_70_100
   Rhea 12332, 12333; MetaNetX MNXR99525

6. Fe-enterobactin transport via ABC system (periplasm), EC 3.6.3.34
   ATP [cytosol] + Fe-enterobactin [periplasm] + H2O [cytosol] => ADP [cytosol] + Fe-enterobactin [cytosol] + H+ [cytosol] + Phosphate [cytosol]
   MetaNetX MNXR99546

7. Fe-enterobactin reduction via nadph
   2 Fe-enterobactin + NADPH => 2 Enterochelin + 2 Fe2+ + H+ + NADP+  (cytosol)

8. Enterochelin transport (secretion periplasm)
   Enterochelin [periplasm] + H+ [periplasm] => Enterochelin [extracellular space] + H+ [cytosol]
   MetaNetX MNXR99548

9. Hydrogen sulfide oxidation
   Hydrogen sulfide + 2 O2 => 2 H+ + Sulfate  (cytosol)
   Genes: none (spontaneous)
   MetaNetX MNXR100493

10. Mercury (Hg+2) ABC transporter (periplasm)
   ATP [cytosol] + H2O [cytosol] + Mercury charged 2 [cytosol] => ADP [cytosol] + H+ [cytosol] + Mercury charged 2 [periplasm] + Phosphate [cytosol]
   Genes: k141_89_77
   MetaNetX MNXR100623

11. Potassium transport in via proton symport (periplasm)
   H+ [periplasm] + Potassium [periplasm] => H+ [cytosol] + Potassium [cytosol]
   Genes: k141_15_12
   Rhea 28490, 28491; MetaNetX MNXR100951

12. Magnesium (Mg+2) ABC transporter (ubtake, periplasm), EC 3.6.3.2
   ATP [cytosol] + H2O [cytosol] + Magnesium [periplasm] => ADP [cytosol] + H+ [cytosol] + Magnesium [cytosol] + Phosphate [cytosol]
   Genes: k141_23_1 or k141_30_54
   Rhea 10260, 10261; MetaNetX MNXR101505

13. Sodium proton antiporter (H:NA is 2) (periplasm)
   2 H+ [periplasm] + Sodium [cytosol] => 2 H+ [cytosol] + Sodium [periplasm]
   Genes: k141_51_23
   Rhea 29251, 29252; MetaNetX MNXR101915

14. Ammonia reversible transport (periplasm)
   Ammonium [periplasm] <=> Ammonium [cytosol]
   Genes: k141_70_25 (can also be spontaneous)
   Rhea 28747, 28748; MetaNetX MNXR101950

15. O2 transport via diffusion (periplasm)
   O2 [periplasm] <=> O2 [cytosol]
   Genes: none (spontaneous)
   MetaNetX MNXR102090

16. Phosphate reversible transport via symport (periplasm)
   H+ [periplasm] + Phosphate [periplasm] => H+ [cytosol] + Phosphate [cytosol]
   Genes: k141_51_65
   Rhea 29939, 29940; MetaNetX MNXR102872

17. Phosphate transport via ABC system (uptake, periplasm), EC 3.6.3.27
   ATP [cytosol] + H2O [cytosol] + Phosphate [periplasm] => ADP [cytosol] + H+ [cytosol] + 2 Phosphate [cytosol]
   Genes: (k141_70_137 and k141_70_139) or (k141_70_137 and k141_70_138 and k141_70_139) or (k141_70_136 and k141_70_137 and k141_70_138 and k141_70_139)
   Rhea 24440, 24441; MetaNetX MNXR102870

18. Salmochelin S4 Fe III transport via ABC system periplasm
   ATP [cytosol] + H2O [cytosol] + Salmochelin-S4-Fe-III [periplasm] => ADP [cytosol] + H+ [cytosol] + Phosphate [cytosol] + Salmochelin-S4-Fe-III [cytosol]
   MetaNetX MNXR104256

19. Salmochelin S4 Fe III reduction Fe III unloading
   FADH2 + 2 Salmochelin-S4-Fe-III => FAD + 2 Fe2+ + 4 H+ + 2 Salmochelin-S4  (cytosol)
   MetaNetX MNXR104253

20. Salmochelin S4 transport secretion periplasm
   H+ [periplasm] + Salmochelin-S4 [periplasm] => H+ [cytosol] + Salmochelin-S4 [extracellular space]
   MetaNetX MNXR104261

21. Thiosulfate transport via ABC system (periplasm), EC 3.6.3.25
   ATP [cytosol] + H2O [cytosol] + Thiosulfate [periplasm] => ADP [cytosol] + H+ [cytosol] + Phosphate [cytosol] + Thiosulfate [cytosol]
   Genes: k141_62_41 or k141_70_100 or (k141_30_119 and k141_70_100)
   Rhea 29871, 29872; MetaNetX MNXR104964

22. Cadmium (Cd+2) ABC transporter (periplasm), EC 3.6.3.3, 3.6.3.46
   ATP [cytosol] + Cadmium [cytosol] + H2O [cytosol] => ADP [cytosol] + Cadmium [periplasm] + H+ [cytosol] + Phosphate [cytosol]
   Genes: k141_70_51 or k141_89_77
   Rhea 12132, 12133; MetaNetX MNXR96495

23. Cadmium (+2) transport in via permease (no H+)
   Cadmium [periplasm] => Cadmium [cytosol]
   Rhea 28707, 28708; MetaNetX MNXR96499

24. Cadmium (Cd+2) transport out via proton antiport (periplasm)
   Cadmium [cytosol] + H+ [periplasm] => Cadmium [periplasm] + H+ [cytosol]
   Genes: k141_2_18
   Rhea 28739, 28740; MetaNetX MNXR96497

25. Chloride transport out via proton antiport (2:1) (periplasm)
   2 Chloride [cytosol] + H+ [periplasm] => 2 Chloride [periplasm] + H+ [cytosol]
   Genes: k141_51_18 or k141_89_71
   Rhea 29567, 29568; MetaNetX MNXR96796

26. Chloride ion transport in via diffusion (periplasm)
   Chloride [periplasm] => Chloride [cytosol]
   Genes: k141_89_71

27. Cobalt (Co+2) ABC transporter (periplasm)
   ATP [cytosol] + Co2+ [cytosol] + H2O [cytosol] => ADP [cytosol] + Co2+ [periplasm] + H+ [cytosol] + Phosphate [cytosol]
   Genes: k141_89_77 or (k141_27_7 and k141_70_153)
   Rhea 32779, 32780; MetaNetX MNXR96819

28. Cobalt II transport via ABC system periplasm I
   ATP [cytosol] + Co2+ [periplasm] + H2O [cytosol] => ADP [cytosol] + Co2+ [cytosol] + H+ [cytosol] + Phosphate [cytosol]
   Genes: k141_48_16 or k141_62_102 or (k141_27_7 and k141_70_153)
   Rhea 32779, 32780; MetaNetX MNXR96862

29. Cobalt (Co+2) transport out via proton antiport (periplasm)
   Co2+ [cytosol] + H+ [periplasm] => Co2+ [periplasm] + H+ [cytosol]
   Genes: k141_2_18
   MetaNetX MNXR96820

30. Manganese (Mn+2) transport out via proton antiport (periplasm)
   H+ [periplasm] + Manganese [cytosol] => H+ [cytosol] + Manganese [periplasm]
   Genes: k141_2_18
   MetaNetX MNXR101669

31. Manganese Mn2 transport via ABC system periplasm, EC 3.6.3.35
   ATP [cytosol] + H2O [cytosol] + Manganese [periplasm] => ADP [cytosol] + H+ [cytosol] + Manganese [cytosol] + Phosphate [cytosol]
   Genes: k141_62_134 or k141_62_178 or (k141_62_177 and k141_62_178)
   Rhea 17365, 17366; MetaNetX MNXR101680

32. Nickle (Ni+2) ABC transporter (periplasm), EC 3.6.3.24
   ATP [cytosol] + H2O [cytosol] + Nickel [cytosol] => ADP [cytosol] + H+ [cytosol] + Nickel [periplasm] + Phosphate [cytosol]
   Genes: k141_62_17 or k141_89_77
   Rhea 15557, 15558; MetaNetX MNXR101955

33. Nickel transport via ABC system (uptake, periplasm), EC 3.6.3.24
   ATP [cytosol] + H2O [cytosol] + Nickel [periplasm] => ADP [cytosol] + H+ [cytosol] + Nickel [cytosol] + Phosphate [cytosol]
   Genes: k141_30_54 or k141_30_63 or k141_48_15 or (k141_27_7 and k141_70_153) or (k141_30_61 and k141_30_62) or (k141_30_61 and k141_30_62 and k141_51_85) or (k141_30_61 and k141_30_62 and k141_62_17) or (k141_30_61 and k141_51_85 and k141_62_15)
   Rhea 15557, 15558; MetaNetX MNXR101959

34. Nickle (Ni+2) transport out via proton antiport (periplasm)
   H+ [periplasm] + Nickel [cytosol] => H+ [cytosol] + Nickel [periplasm]
   Genes: k141_2_18
   MetaNetX MNXR101956

35. Zinc (Zn+2) ABC transporter, efflux (periplasm), EC 3.6.3.5
   ATP [cytosol] + H2O [cytosol] + Zinc [cytosol] => ADP [cytosol] + H+ [cytosol] + Phosphate [cytosol] + Zinc [periplasm]
   Genes: k141_70_51 or k141_89_77
   Rhea 20621, 20622; MetaNetX MNXR105277

36. Zinc (Zn+2) transport via ABC system (periplasm), EC 3.6.3.5
   ATP [cytosol] + H2O [cytosol] + Zinc [periplasm] => ADP [cytosol] + H+ [cytosol] + Phosphate [cytosol] + Zinc [cytosol]
   Genes: k141_14_81 or k141_39_30 or k141_62_178 or k141_70_153 or (k141_62_177 and k141_62_178)
   Rhea 29795, 29796; MetaNetX MNXR105281

37. Zinc (Zn+2) transport out via proton antiport (periplasm)
   H+ [periplasm] + Zinc [cytosol] => H+ [cytosol] + Zinc [periplasm]
   Genes: k141_2_18
   Rhea 28839, 28840; MetaNetX MNXR105278

Subsystem: Inorganic Ion Transport and Metabolism